One subsystem of GCA_002925905.1 (dienerlab/2026_strain_course), a genome-scale metabolic model of an organism or community that the file does not name: 3 reactions and 10 genes.

reaction | equation | compartment | EC | gene rule | PMID
ATP:L-aspartate 4-phosphotransferase | ATP + L-Aspartate <=> ADP + 4-Phospho-L-aspartate | cytosol | 2.7.2.4 | PRDB01000001_1_354 or PRDB01000001_1_520 or PRDB01000001_1_951 | -
L-Aspartate-4-semialdehyde:NADP+ oxidoreductase (phosphorylating) | Phosphate + NADP + L-Aspartate4-semialdehyde <=> H+ + NADPH + 4-Phospho-L-aspartate | cytosol | 1.2.1.11 | PRDB01000002_1_36 or PRDB01000004_1_427 or PRDB01000009_1_50 | -
L-2,4-diaminobutyrate:2-oxoglutarate 4-aminotransferase | L-Glutamate + L-Aspartate4-semialdehyde <=> 2-Oxoglutarate + L-2,4-Diaminobutyrate | cytosol | 2.6.1.76 | PRDB01000004_1_130 or PRDB01000004_1_455 or PRDB01000022_1_4 or PRDB01000022_1_77 | -

Subsystem: ectoine biosynthesis